GCA_025147485.1 (dienerlab/2026_strain_course): adenine salvage
Organism: an organism or community that the file does not name
9 reactions and 1 gene.

reaction | equation | compartment | EC | gene rule | PMID
AMP:diphosphate phospho-D-ribosyltransferase | PRPP + Adenine -> H+ + AMP + PPi | cytosol | 2.4.2.7 | CP102263_1_1030 | -
IMP:diphosphate phospho-D-ribosyltransferase | PRPP + HYXN -> H+ + PPi + IMP | cytosol | 2.4.2.8 | - | -
GMP:diphosphate 5-phospho-alpha-D-ribosyltransferase | PRPP + Guanine -> H+ + PPi + GMP | cytosol | 2.4.2.7 | CP102263_1_1030 | -
XMP:pyrophosphate phosphoribosyltransferase | PRPP + XAN -> H+ + PPi + XMP | cytosol | 2.4.2.8 | - | -
1-(5'-Phosphoribosyl)-5-amino-4-imidazolecarboxamide:pyrophosphate phosphoribosyltransferase | PRPP + 5-Amino-4-imidazolecarboxyamide -> H+ + PPi + AICAR | cytosol | 2.4.2.7 | CP102263_1_1030 | -
adenine phosphoribosyltransferase | H+ + PPi + AICAR <-> PRPP + C04051 | cytosol | 2.4.2.7 | CP102263_1_1030 | -
6-thioinosine 5'-monophosphate:diphosphate phospho-D-ribosyltransferase | PRPP + Mercaptopurine <-> PPi + 6-Thioinosine 5'-monophosphate | cytosol | 2.4.2.8 | - | -
6-methylthiopurine 5'-monophosphate ribonucleotide:diphosphate phospho-D-ribosyltransferase | PRPP + 6-Methylmercaptopurine -> PPi + 6-Methylthioinosine-5'-monophosphate | cytosol | 2.4.2.8 | - | -
6-thioguanosine monophosphate:diphosphate phospho-D-ribosyltransferase | PRPP + Thioguanine <-> PPi + 6-Thioguanosine monophosphate | cytosol | 2.4.2.8 | - | -